One subsystem of Shewanella_baltica_S15_bc12_testmultiplegenomes (TheMEMOLab/SalmonMicrobialGenomeAtlas_SMGA), a genome-scale metabolic model of Shewanella baltica: 11 reactions and 12 genes.

1. Adenosine Deaminase, EC 3.5.4.4
   Adenosine + H2O + H+ => Inosine + Ammonium  (cytosol)
   Genes: Shewanella_baltica_S15_bc12__testmultiplegenomes.RAST.CDS.4692

2. Purine-Nucleoside Phosphorylase (Inosine), EC 2.4.2.1, 2.4.2.15
   Inosine + phosphate <=> Hypoxanthine + alpha-D-Ribose 1-phosphate  (cytosol)
   Genes: (Shewanella_baltica_S15_bc12__testmultiplegenomes.RAST.CDS.1094 or Shewanella_baltica_S15_bc12__testmultiplegenomes.RAST.CDS.1905) or (Shewanella_baltica_S15_bc12__testmultiplegenomes.RAST.CDS.1308 or Shewanella_baltica_S15_bc12__testmultiplegenomes.RAST.CDS.1307)

3. Purine-Nucleoside Phosphorylase (Deoxyinosine), EC 2.4.2.1, 2.4.2.4
   Deoxyinosine + phosphate <=> 2-Deoxy-D-ribose 1-phosphate + Hypoxanthine  (cytosol)
   Genes: (Shewanella_baltica_S15_bc12__testmultiplegenomes.RAST.CDS.1905 or Shewanella_baltica_S15_bc12__testmultiplegenomes.RAST.CDS.1094) or (Shewanella_baltica_S15_bc12__testmultiplegenomes.RAST.CDS.1308 or Shewanella_baltica_S15_bc12__testmultiplegenomes.RAST.CDS.1307)

4. Purine-Nucleoside Phosphorylase (Deoxyadenosine), EC 2.4.2.1
   2-deoxyadenosine + phosphate <=> 2-Deoxy-D-ribose 1-phosphate + Adenine  (cytosol)
   Genes: (Shewanella_baltica_S15_bc12__testmultiplegenomes.RAST.CDS.1094 or Shewanella_baltica_S15_bc12__testmultiplegenomes.RAST.CDS.1905) or (Shewanella_baltica_S15_bc12__testmultiplegenomes.RAST.CDS.1307 or Shewanella_baltica_S15_bc12__testmultiplegenomes.RAST.CDS.1308)

5. Purine-Nucleoside Phosphorylase (Deoxyguanosine), EC 2.4.2.1, 2.4.2.4
   Deoxyguanosine + phosphate <=> 2-Deoxy-D-ribose 1-phosphate + Guanine  (cytosol)
   Genes: (Shewanella_baltica_S15_bc12__testmultiplegenomes.RAST.CDS.1094 or Shewanella_baltica_S15_bc12__testmultiplegenomes.RAST.CDS.1905) or (Shewanella_baltica_S15_bc12__testmultiplegenomes.RAST.CDS.1307 or Shewanella_baltica_S15_bc12__testmultiplegenomes.RAST.CDS.1308)

6. Purine-Nucleoside Phosphorylase (Guanosine), EC 2.4.2.1, 2.4.2.15
   Guanosine + phosphate <=> Guanine + alpha-D-Ribose 1-phosphate  (cytosol)
   Genes: (Shewanella_baltica_S15_bc12__testmultiplegenomes.RAST.CDS.1094 or Shewanella_baltica_S15_bc12__testmultiplegenomes.RAST.CDS.1905) or (Shewanella_baltica_S15_bc12__testmultiplegenomes.RAST.CDS.1307 or Shewanella_baltica_S15_bc12__testmultiplegenomes.RAST.CDS.1308)

7. R06605 (unclear reaction, KEGG)
   5-Hydroxy-2-oxo-4-ureido-2,5-dihydro-1H-imidazole-5-carboxylate + H+ => (R)-Allantoin + CO2  (cytosol)

8. Ap5A hydrolase, EC 3.6.1.61
   P1,P5-Bis(5-adenosyl) pentaphosphate + H2O => ADP + ATP + 2 H+  (cytosol)
   Genes: Shewanella_baltica_S15_bc12__testmultiplegenomes.RAST.CDS.3467

9. 5-Nucleotidase (IMP), EC 3.1.3.5, 3.1.3.99
   H2O + IMP => Inosine + phosphate  (cytosol)
   Genes: Shewanella_baltica_S15_bc12__testmultiplegenomes.RAST.CDS.1191 or (Shewanella_baltica_S15_bc12__testmultiplegenomes.RAST.CDS.1390 or Shewanella_baltica_S15_bc12__testmultiplegenomes.RAST.CDS.2702) or (Shewanella_baltica_S15_bc12__testmultiplegenomes.RAST.CDS.1191 or Shewanella_baltica_S15_bc12__testmultiplegenomes.RAST.CDS.1941)

10. RE3352C
   5-Hydroxyisourate + H2O <=> Allantoin + CO2  (cytosol)

11. Guanosine 5-Triphosphate Pyrophosphohydrolase
   GTP + H2O => GMP + H+ + Diphosphate  (cytosol)
   Genes: Shewanella_baltica_S15_bc12__testmultiplegenomes.RAST.CDS.1184 or Shewanella_baltica_S15_bc12__testmultiplegenomes.RAST.CDS.1183

Subsystem: Purine catabolism